Pyrimidine metabolism in Staphylococcus aureus subsp. aureus DSM 20231
Subsystem of 1241616.6 (emmamglass/PATHGENN), a genome-scale metabolic model of Staphylococcus aureus subsp. aureus DSM 20231. It holds 70 reactions and 54 genes.
The model file names no subsystems; reactions are grouped by the subsystem or pathway that their identifiers have in BiGG, VMH, KEGG or MetaCyc, so a group may be only a fragment of its pathway.
Gene identifiers with a prefix, such as sfa:Sfla_2548, appear to be sequence matches in KEGG and can belong to other species.

- 5-Methylcytosine + H2O + H+ <=> Thymine + NH3 in the cytosol. 5-Methylcytosine aminohydrolase (EC 3.5.4.1), encoded by sfa:Sfla_2548.
- Phosphate + Thymidine <=> deoxyribose-1-phosphate + Thymine in the cytosol. Thymidine:Phosphate Deoxy-Alpha-D-Ribosyltransferase (EC 2.4.2.2, 2.4.2.4), encoded by sac:SACOL2128.
- Phosphate + Deoxyuridine <=> Uracil + deoxyribose-1-phosphate in the cytosol. deoxyuridine:orthophosphate 2-deoxy-D-ribosyltransferase (EC 2.4.2.1, 2.4.2.23, 2.4.2.3), encoded by sau:SA1940 or sac:SACOL2128 or sau:SA0131.
- Uracil + PRPP => PPi + H+ + UMP in the cytosol. UMP diphosphorylase (EC 2.4.2.9), encoded by sau:SA1041 or sau:SA1914.
- H2O + UMP => Phosphate + Uridine in the cytosol. Rxnqt-4150 (EC 3.1.3.5), encoded by chry:CEY12_02505 or smus:C7J88_06165 or sdp:NCTC12225_02140.
- Phosphate + Uridine <=> Uracil + Ribose 1-phosphate in the cytosol. Uridine:Phosphate Alpha-D-Ribosyltransferase (EC 2.4.2.2, 2.4.2.3), encoded by sac:SACOL2128.
- Uracil + ribose-5-phosphate <=> H2O + Pseudouridine 5'-phosphate in the cytosol. 5-ribosyluracil 5-phosphate synthetase (EC 3.2.-.-, 4.2.1.70), encoded by sac:SACOL0309.
- Pseudouridine + ATP <=> Pseudouridine 5'-phosphate + ADP + H+ in the cytosol. ATP:pseudouridine 5'-phosphotransferase (EC 2.7.1.83), encoded by sam:MW0288.
- Cytosine + Ribose 1-phosphate => Phosphate + Cytidine in the cytosol. Cytidine:orthophosphate alpha-D-ribosyltransferase (EC 2.4.2.2), encoded by sac:SACOL2128.
- H2O + H+ + Cytidine <=> NH3 + Uridine in the cytosol. Cytidine Deaminase (EC 3.5.4.5), encoded by sau:SA1397.
- ITP + Uridine <=> H+ + IDP + UMP in the cytosol. ITP:uridine 5'-phosphotransferase (EC 2.7.1.48), encoded by brr:C1N80_08300 or sau:SA1439.
- ITP + Cytidine <=> CMP + H+ + IDP in the cytosol. ITP:cytidine 5'-phosphotransferase (EC 2.7.1.48), encoded by brr:C1N80_08300 or sau:SA1439.
- ATP + H+ + UMP <=> ADP + UDP in the cytosol. Ump Kinase (EC 2.7.4.14, 2.7.4.22, 2.7.4.4), encoded by sau:SA1309 or sau:SA1101.
- Uridine + dUTP <=> H+ + UMP + dUDP in the cytosol. dUTP:uridine 5'-phosphotransferase (EC 2.7.1.48), encoded by brr:C1N80_08300 or sau:SA1439.
- dGTP + Uridine <=> H+ + UMP + dGDP in the cytosol. dGTP:uridine 5'-phosphotransferase (EC 2.7.1.48), encoded by brr:C1N80_08300 or sau:SA1439.
- GTP + Uridine <=> GDP + H+ + UMP in the cytosol. GTP:uridine 5'-phosphotransferase (EC 2.7.1.48), encoded by brr:C1N80_08300 or sau:SA1439.
- UTP + Uridine <=> UDP + H+ + UMP in the cytosol. UTP:uridine 5'-phosphotransferase (EC 2.7.1.48), encoded by brr:C1N80_08300 or sau:SA1439.
- Uridine + dCTP <=> H+ + UMP + dCDP in the cytosol. dCTP:uridine 5'-phosphotransferase (EC 2.7.1.48), encoded by brr:C1N80_08300 or sau:SA1439.
- Uridine + TTP <=> H+ + UMP + dTDP in the cytosol. dTTP:uridine 5'-phosphotransferase (EC 2.7.1.48), encoded by brr:C1N80_08300 or sau:SA1439.
- ATP + Uridine <=> ADP + H+ + UMP in the cytosol. ATP:uridine 5'-phosphotransferase (EC 2.7.1.48), encoded by brr:C1N80_08300 or sau:SA1439.
- dATP + Uridine <=> H+ + UMP + dADP in the cytosol. dATP:uridine 5'-phosphotransferase (EC 2.7.1.48), encoded by brr:C1N80_08300 or sau:SA1439.
- dATP + Cytidine <=> CMP + H+ + dADP in the cytosol. dATP:cytidine 5'-phosphotransferase (EC 2.7.1.48), encoded by brr:C1N80_08300 or sau:SA1439.
- dTDP + ATP <=> ADP + TTP in the cytosol. Dtdp Phosphotransferase (EC 2.7.4.6), encoded by sau:SA1301.
- TTP + Cytidine <=> CMP + H+ + dTDP in the cytosol. dTTP:cytidine 5'-phosphotransferase (EC 2.7.1.48), encoded by brr:C1N80_08300 or sau:SA1439.
- ATP + H+ + dTMP <=> ADP + dTDP in the cytosol. Thymidylate Kinase (EC 2.7.4.12, 2.7.4.13, 2.7.4.9), encoded by sau:SA0440.
- CDP + trdrd <=> dCDP + H2O + trdox in the cytosol. 2'-Deoxycytidine diphosphate:oxidized-thioredoxin 2'-oxidoreductase (EC 1.17.4.1), encoded by sau:SA0687 or pzi:CWO85_01355 or sam:MW0693.
- ATP + dCDP <=> dCTP + ADP in the cytosol. Dcdp Phosphotransferase (EC 2.7.4.6), encoded by sau:SA1301.
- dCTP + Cytidine <=> CMP + H+ + dCDP in the cytosol. dCTP:cytidine 5'-phosphotransferase (EC 2.7.1.48), encoded by brr:C1N80_08300 or sau:SA1439.
- ATP + H+ + dCMP <=> ADP + dCDP in the cytosol. Cytidylate Kinase (EC 2.7.4.14, 2.7.4.25), encoded by sau:SA1309.
- NADPH + H+ + trdox <=> NADP + trdrd in the cytosol. Thioredoxin Reductase (Nadph) (EC 1.6.4.5, 1.8.1.9), encoded by msal:DSM43276_02439 or tnr:Thena_0898 or sphz:E3D81_00260 or sam:MW1368 or fpf:DCC35_03125 or elm:ELI_0642 or kyr:CVV65_01460 or sau:SA0719 or myn:MyAD_13165 or oca:OCAR_5358.
- UDP + trdrd <=> dUDP + H2O + trdox in the cytosol. 2'-Deoxyuridine 5'-diphosphate:oxidized-thioredoxin (EC 1.17.4.1), encoded by sau:SA0687 or pzi:CWO85_01355 or sam:MW0693.
- ATP + dUDP <=> dUTP + ADP in the cytosol. Dudp Phosphotransferase (EC 2.7.4.6), encoded by sau:SA1301.
- H2O + dUTP => PPi + 2 H+ + dUMP in the cytosol. Dutp Pyrophosphatase (EC 3.6.1.19, 3.6.1.23), encoded by sam:MW1034 or sala:ESZ53_13140 or sac:SACOL0357.
- Deoxyuridine + ATP <=> dUMP + ADP + H+ in the cytosol. ATP:deoxyuridine 5'-phosphotransferase (EC 2.7.1.21), encoded by sam:MW2043.
- 5-10-Methylenetetrahydrofolate + dUMP => dTMP + Dihydrofolate in the cytosol. 5,10-Methylenetetrahydrofolate:dUMP C-methyltransferase (EC 2.1.1.45), encoded by sar:SAR1440.
- Thymidine + ATP <=> dTMP + ADP + H+ in the cytosol. ATP:thymidine 5'-phosphotransferase (EC 2.7.1.21), encoded by sam:MW2043.
- H2O + dTMP => Phosphate + Thymidine in the cytosol. 5'-nucleotidase (dTMP) (EC 3.1.3.35, 3.1.3.5), encoded by chry:CEY12_02505 or smus:C7J88_06165 or mad:HP15_3866 or sdp:NCTC12225_02140.
- dCMP + H2O + H+ <=> NH3 + dUMP in the cytosol. Dcmp Aminohydrolase (EC 3.5.4.12), encoded by sau:SA1417.
- ATP + H+ + dUMP <=> ADP + dUDP in the cytosol. ATP:dUMP phosphotransferase (EC 2.7.4.4, 2.7.4.9), encoded by sau:SA0440.
- dUTP + Cytidine <=> CMP + H+ + dUDP in the cytosol. dUTP:cytidine 5'-phosphotransferase (EC 2.7.1.48), encoded by brr:C1N80_08300 or sau:SA1439.
- H2O + dUMP => Phosphate + Deoxyuridine in the cytosol. 5'-Nucleotidase (Dump) (EC 3.1.3.5), encoded by chry:CEY12_02505 or smus:C7J88_06165 or mad:HP15_3866 or sdp:NCTC12225_02140.
- H2O + H+ + Deoxycytidine <=> NH3 + Deoxyuridine in the cytosol. Deoxycytidine aminohydrolase (EC 3.5.4.14, 3.5.4.5), encoded by sau:SA1397.
- dGTP + Cytidine <=> CMP + H+ + dGDP in the cytosol. dGTP:cytidine 5'-phosphotransferase (EC 2.7.1.48), encoded by brr:C1N80_08300 or sau:SA1439.
- UTP + Cytidine <=> UDP + CMP + H+ in the cytosol. UTP:cytidine 5'-phosphotransferase (EC 2.7.1.48), encoded by brr:C1N80_08300 or sau:SA1439.
- ATP + Cytidine <=> ADP + CMP + H+ in the cytosol. ATP:cytidine 5'-phosphotransferase (EC 2.7.1.-, 2.7.1.213, 2.7.1.48), encoded by brr:C1N80_08300 or sau:SA1439.
- GTP + Cytidine <=> GDP + CMP + H+ in the cytosol. GTP:cytidine 5'-phosphotransferase (EC 2.7.1.-, 2.7.1.48), encoded by brr:C1N80_08300 or sau:SA1439.
- Cytosine + H2O + H+ => Uracil + NH3 in the cytosol. Cytosine aminohydrolase (EC 3.5.4.1), encoded by sfa:Sfla_2548.
- ATP + UDP <=> ADP + UTP in the cytosol. ATP:UDP phosphotransferase (EC 2.7.4.6), encoded by sau:SA1301.
- H2O + ATP + L-Glutamine + UTP => ADP + Phosphate + L-Glutamate + CTP + 2 H+ in the cytosol. CTP synthase (EC 6.3.4.2), encoded by hhm:BN341_18130 or sao:SAOUHSC_02368.
- ATP + CDP <=> ADP + CTP in the cytosol. ATP:CDP phosphotransferase (EC 2.7.4.6), encoded by sau:SA1301.
- ATP + NH3 + UTP => ADP + Phosphate + CTP + 2 H+ in the cytosol. Utp:Ammonia Ligase (Adp-Forming) (EC 6.3.4.2), encoded by hhm:BN341_18130 or sao:SAOUHSC_02368.
- 2'-Deoxy-5-hydroxymethylcytidine-5'-diphosphate + ATP <=> 2'-Deoxy-5-hydroxymethylcytidine-5'-triphosphate + ADP in the cytosol. Atp:2'-Deoxy-5-Hydroxymethylcytidine-5'-Diphosphate Phosphotransferase (EC 2.7.4.6), encoded by sau:SA1301.
- H2O + 2 ATP + L-Glutamine + H2CO3 => 2 ADP + Phosphate + L-Glutamate + 2 H+ + Carbamoylphosphate in the cytosol. CARBPSYN-RXN (EC 6.3.5.5), encoded by sau:SA1045 or sas:SAS1137 or haxi:HAALTHF_04080n.
- L-Aspartate + Carbamoylphosphate => Phosphate + H+ + N-Carbamoyl-L-aspartate in the cytosol. ASPCARBTRANS-RXN (EC 2.1.3.2), encoded by sau:SA1043.
- N-Carbamoyl-L-aspartate + H+ <=> S-Dihydroorotate + H2O in the cytosol. Dihydroorotase (EC 3.5.2.3), encoded by sah:SaurJH1_1285.
- O2 + S-Dihydroorotate => Orotate + H2O2 in the cytosol. Dihydroorotate Dehydrogenase (Ambiguous) (EC 1.3.3.1, 1.3.98.1), encoded by sac:SACOL2606.
- Orotidylic acid + PPi + H+ <=> PRPP + Orotate in the cytosol. OPRT (EC 2.4.2.10), encoded by sac:SACOL1217.
- NAD + S-Dihydroorotate <=> NADH + H+ + Orotate in the cytosol. (S)-Dihydroorotate:Nad+ Oxidoreductase (EC 1.3.1.14, 1.3.3.2), encoded by metz:METMT2_1214.
- Hydracrylic acid + NADP <=> NADPH + H+ + 3-Oxopropanoate in the cytosol. 3-Hydroxypropionate:Nadp+ Oxidoreductase (EC 1.1.1.-, 1.1.1.298), encoded by lfa:LFA_0296.
- 2',3'-Cyclic UMP + H2O <=> 3'-UMP + H+ in the cytosol. 2',3'-Cyclic UMP 3'-nucleotidohydrolase (EC 3.1.4.16), encoded by skl:C7J89_10895 or smus:C7J88_06165 or suf:SARLGA251_01190.
- H2O + 3'-UMP => Uridine + Phosphate in the cytosol. 3'-nucleotidase (3'-UMP) (EC 3.1.3.6), encoded by skl:C7J89_10895 or smus:C7J88_06165 or suf:SARLGA251_01190.
- 2',3'-Cyclic CMP + H2O <=> 3'-CMP + H+ in the cytosol. 2',3'-Cyclic CMP 3'-nucleotidohydrolase (EC 3.1.4.16), encoded by skl:C7J89_10895 or smus:C7J88_06165 or suf:SARLGA251_01190.
- H2O + 3'-CMP => Cytidine + Phosphate in the cytosol. 3'-nucleotidase (3'-cMP) (EC 3.1.3.6), encoded by skl:C7J89_10895 or smus:C7J88_06165 or suf:SARLGA251_01190.
- H2O + CMP => Phosphate + Cytidine in the cytosol. Cytidine-5'-Monophosphate Phosphohydrolase (EC 3.1.3.5, 3.1.3.91), encoded by chry:CEY12_02505 or smus:C7J88_06165 or sdp:NCTC12225_02140.
- ATP + CMP + H+ <=> ADP + CDP in the cytosol. Cytidylate Kinase (EC 2.7.4.14, 2.7.4.25), encoded by sau:SA1309.
- (2Z)-3-(carbamoylamino)prop-2-eneperoxoic acid + H2O <=> (2Z)-3-aminoprop-2-eneperoxoic acid + H+ + Carbamate in the cytosol. (Z)-3-ureidoacrylate-peracid amidohydrolase (EC 3.5.1.-, 3.5.1.110), encoded by rhz:RHPLAN_37880.
- (2Z)-3-(carbamoylamino)prop-2-enoate + H2O => (2Z)-3-aminoprop-2-enoate + H+ + Carbamate in the cytosol. Ureidoacrylate Amidohydrolase (EC 3.5.1.110), encoded by rhz:RHPLAN_37880.
- H+ + Orotidylic acid => CO2 + UMP in the cytosol. ODCase (EC 4.1.1.23), encoded by sac:SACOL1216.
- H2O + dCMP => Deoxycytidine + Phosphate in the cytosol. 5'-Nucleotidase (Dcmp) (EC 3.1.3.-, 3.1.3.5), encoded by chry:CEY12_02505 or smus:C7J88_06165 or mad:HP15_3866 or sdp:NCTC12225_02140.
- ATP + Deoxycytidine <=> ADP + H+ + dCMP in the cytosol. ATP:deoxycitidine 5'-phosphotransferase (EC 2.7.1.145, 2.7.1.74), encoded by sac:SACOL0603.

Genes: sfa:Sfla_2548, sam:MW2043, sah:SaurJH1_1285, sam:MW0288, msal:DSM43276_02439, tnr:Thena_0898, sphz:E3D81_00260, sam:MW1368, fpf:DCC35_03125, elm:ELI_0642, kyr:CVV65_01460, sau:SA0719, myn:MyAD_13165, oca:OCAR_5358, sau:SA0687, pzi:CWO85_01355, sam:MW0693, sar:SAR1440, sau:SA1301, sam:MW1034, sala:ESZ53_13140, sac:SACOL0357, hhm:BN341_18130, sao:SAOUHSC_02368, sau:SA1041, sau:SA1914, sau:SA1417, sau:SA1045, sas:SAS1137, haxi:HAALTHF_04080n, lfa:LFA_0296, sau:SA1043, sau:SA0440, skl:C7J89_10895, smus:C7J88_06165, suf:SARLGA251_01190, sau:SA1940, sac:SACOL2128, sau:SA0131, sac:SACOL2606, chry:CEY12_02505, mad:HP15_3866, sdp:NCTC12225_02140, sau:SA1309, sau:SA1101, sac:SACOL0309, sau:SA1397, rhz:RHPLAN_37880, sac:SACOL1217, sac:SACOL0603, brr:C1N80_08300, sau:SA1439, sac:SACOL1216, metz:METMT2_1214